Path2Models BMID000000140223: Chlorocyclohexane and chlorobenzene degradation
Organism: Haemophilus somnus (strain 129Pt)
3 reactions and 1 gene.
The model assigns no subsystems; reactions are grouped by the KEGG pathway of their KEGG reaction, so a group may be only a fragment of its pathway. Arrows are two-way because the pipeline did not curate directions.

1. R06851 (MNXR16938_i), EC 1.14.13.-
   H2O + NADP(+) + benzene-1,2,4-triol ⇌ H(+) + hydroquinone + dioxygen + NADPH  (intracellular)
   Genes: HS_0680

2. R05448 (MNXR59850_i), EC 1.14.13.-
   H2O + 2,6-dichloro-p-hydroquinone + NAD(+) ⇌ H(+) + NADH(2-) + dioxygen + 2,6-dichlorophenol  (intracellular)
   Genes: HS_0680

3. R05449 (MNXR59851_i), EC 1.14.13.-
   H2O + 2,6-dichloro-p-hydroquinone + Cl(-) + 2 NAD(+) ⇌ H(+) + 2 NADH(2-) + dioxygen + 2,4,6-trichlorophenol  (intracellular)
   Genes: HS_0680